A KEGG organism pathway
Organism: Bacillus velezensis UCMB5113 (Prokaryotes > Bacteria > Bacilli > Bacillus)
The steps and any description are KEGG's general ones. This genome's genes are matched to them by orthology.

## Reactions
- Chloroacetic acid => Glycolate. Chloroacetic acid + H2O <=> Glycolate + Hydrochloric acid (R05287, EC 3.8.1.2). Catalysed by 2-haloacid dehalogenase: yfnB (BASU_0202).
- 4-Chlorocatechol => 5-Chloro-2-hydroxymuconic semialdehyde. 4-Chlorocatechol + Oxygen <=> 5-Chloro-2-hydroxymuconic semialdehyde (R05406, EC 1.13.11.2). Catalysed by catechol 2,3-dioxygenase: catE (BASU_0793).

Name of this pathway: Chlorocyclohexane and chlorobenzene degradation - Bacillus velezensis UCMB5113
KEGG pathway bamn00361
Class: Metabolism > Xenobiotics biodegradation and metabolism
